One subsystem of Bacteroides_thetaiotaomicron_VPI-5482_SEED_model (Waschina/gapseqEval), a genome-scale metabolic model of Bacteroides thetaiotaomicron: 7 reactions and 5 genes.
The model file names no subsystems; reactions are grouped by the subsystem or pathway that their identifiers have in BiGG, VMH, KEGG or MetaCyc, so a group may be only a fragment of its pathway.

1. UDP N acetylmuramoyl L alanyl D glutamate L lysine gamma ligase ADP forming, EC 6.3.2.7
   ATP + L-Lysine + UDP-N-acetylmuramoyl-L-alanyl-D-glutamate ⇌ ADP + Phosphate + H+ + UDP-N-acetylmuramoyl-L-alanyl-D-glutamyl-L-lysine  (cytosol_0)
   Genes: fig|226186.12.peg.4330

2. Undecaprenyl-diphosphate phosphohydrolase, EC 3.6.1.27
   H2O + Bactoprenyl diphosphate → Phosphate + 2 H+ + Undecaprenylphosphate  (cytosol_0)
   Genes: fig|226186.12.peg.3275

3. UDPMurAcoyl L Ala D gamma Glu L Lys D Ala D Ala undecaprenyl phosphate phospho N acetylmuramoyl pentapeptide transferase, EC 2.7.8.13
   Undecaprenylphosphate + UDPMurAc(oyl-L-Ala-D-gamma-Glu-L-Lys-D-Ala-D-Ala) ⇌ UMP + MurAc(oyl-L-Ala-D-gamma-Glu-L-Lys-D-Ala-D-Ala)-diphospho- undecaprenol  (cytosol_0)
   Genes: fig|226186.12.peg.3518

4. UDP N acetylmuramoyl L alanyl gamma D glutamyl meso 2 6 diaminopimeloyl D alanyl D alanine undecaprenyl phosphate phospho N acetylmuramoyl pentapeptide transferase, EC 2.7.8.13
   Undecaprenylphosphate + UDP-N-acetylmuramoyl-L-alanyl-D-glutamyl-6-carboxy-L-lysyl-D-alanyl- D-alanine ⇌ UMP + Undecaprenyl-diphospho-N-acetylmuramoyl-L-alanyl-D-glutamyl-meso-2-6-diaminopimeloyl-D-alanyl-D-alanine  (cytosol_0)
   Genes: fig|226186.12.peg.3518

5. UDP N acetyl D glucosamine undecaprenyl diphospho N acetylmuramoyl L alanyl gamma D glutamyl meso 2 6 diaminopimeloyl D alanyl D alanine 4 beta N acetylglucosaminlytransferase, EC 2.4.1.227
   UDP-N-acetylglucosamine + Undecaprenyl-diphospho-N-acetylmuramoyl-L-alanyl-D-glutamyl-meso-2-6-diaminopimeloyl-D-alanyl-D-alanine ⇌ UDP + Undecaprenyl-diphospho-N-acetylmuramoyl--N-acetylglucosamine-L-ala-D-glu-meso-2-6-diaminopimeloyl-D-ala-D-ala  (cytosol_0)
   Genes: fig|226186.12.peg.3515

6. UDP N acetyl D glucosamine N acetyl alpha D muramyloyl L Ala gamma D Glu L Lys D Ala D Ala diphosphoundecaprenol 4 beta N acetylglucosaminlytransferase, EC 2.4.1.227
   UDP-N-acetylglucosamine + MurAc(oyl-L-Ala-D-gamma-Glu-L-Lys-D-Ala-D-Ala)-diphospho- undecaprenol ⇌ UDP + Undecaprenyl-diphospho-N-acetylmuramoyl-(N-acetylglucosamine)-L-alanyl-gamma-D-glutamyl-L-lysyl-D-alanyl-D-alanine  (cytosol_0)
   Genes: fig|226186.12.peg.3515

7. Undecaprenyl diphospho N acetylmuramoyl N acetylglucosamine L alanyl gamma D glutamyl L lysyl D alanyl D alanine ammonia ligase ADP forming, EC 6.3.5.-
   ATP + NH3 + Undecaprenyl-diphospho-N-acetylmuramoyl-(N-acetylglucosamine)-L-alanyl-gamma-D-glutamyl-L-lysyl-D-alanyl-D-alanine → ADP + Phosphate + H+ + Undecaprenyl-diphospho-N-acetylmuramoyl-(N-acetylglucosamine)-L-alanyl-D-isoglutaminyl-L-lysyl-D-alanyl-D-alanine  (cytosol_0)
   Genes: fig|226186.12.peg.802

Genes: fig|226186.12.peg.3515, fig|226186.12.peg.3518, fig|226186.12.peg.4330, fig|226186.12.peg.802, fig|226186.12.peg.3275

Subsystem: Peptidoglycan biosynthesis